AGORA2 Escherichia coli KTE100: Reactions with no subsystem
Organism: Escherichia coli KTE100
39 reactions and 18 genes.

1. ATP synthase (four protons for one ATP), periplasmatic (ATPS4pp)
   ADP [cytosol] + 4 H+ [periplasm] + phosphate [cytosol] -> ATP [cytosol] + H2O [cytosol] + 3 H+ [cytosol]

2. cytochrome oxidase bd (ubiquinol-8: 2 protons), periplasmatic (CYTBDpp)
   2 H+ [cytosol] + 0.5 O2 [cytosol] + Ubiquinol-8 [cytosol] -> H2O [cytosol] + 2 H+ [periplasm] + Ubiquinone-8 [cytosol]

3. formate dehydrogenase (quinone-8: 2 protons), periplasmatic (FDH2pp)
   Formate [cytosol] + 3 H+ [cytosol] + Ubiquinone-8 [cytosol] -> CO2 [cytosol] + 2 H+ [periplasm] + Ubiquinol-8 [cytosol]

4. FMNH2-dependent monooxygenase (FDMO), EC 1.14.14.5
   Reduced FMN + Isethionic acid + O2 -> FMN + glycolaldehyde + H2O + H+ + Sulfite  (cytosol)
   Genes: A1WK_RS15985 or WP_000055965.1

5. FMNH2-dependent monooxygenase (methanesulfonate) (FDMO2), EC 1.14.14.34, 1.14.14.5, 1.14.14.
   Reduced FMN + methanesulfonate + O2 -> formaldehyde + FMN + H2O + H+ + Sulfite  (cytosol)
   Genes: A1WK_RS15985 or WP_000055965.1

6. FMNH2-dependent monooxygenase (ethanesulfonate) (FDMO3)
   ethanesulfonate + Reduced FMN + O2 -> Acetaldehyde + FMN + H2O + H+ + Sulfite  (cytosol)
   Genes: WP_000055965.1 or A1WK_RS15985

7. FMNH2-dependent monooxygenase (butanesulfonate) (FDMO4), EC 1.14.14.5
   butanesulfonate + Reduced FMN + O2 -> Butanal + FMN + H2O + H+ + Sulfite  (cytosol)
   Genes: WP_000055965.1 or A1WK_RS15985

8. FMN-dependent monooxygenase (hexanesulfonate) (FDMO5)
   Reduced FMN + hexanesulfonate + O2 -> FMN + H2O + H+ + hexanal + Sulfite  (cytosol)
   Genes: WP_000055965.1 or A1WK_RS15985

9. FMNH2-dependent monooxygenase (sulfoacetate) (FDMO6)
   Reduced FMN + O2 + sulfoacetate -> FMN + glyoxylate + H2O + H+ + Sulfite  (cytosol)
   Genes: A1WK_RS15985 or WP_000055965.1

10. Fe2 NAD oxidoreductase (FE2DH)
   2 Fe2+ + H+ + NAD+ <-> 2 Fe3+ + NADH  (cytosol)
   Genes: A1WK_RS16830

11. bio1
   0.0030965 10-Formyltetrahydrofolate + 0.0030965 2-Demethylmenaquinone 8 + 0.0030965 5-Methyltetrahydrofolate + 0.0030965 acyl carrier protein + 0.025011 Peptidoglycan polymer (n subunits) + 0.0030965 Adenosylcobalamin + 0.42793 L-alanine + 0.0030965 S-Adenosyl-L-methionine + 0.2467 L-arginine + 0.20083 L-asparagine + 0.20083 L-aspartate + 40.1102 ATP + 0.0030965 calcium(2+) + 0.0030965 Chloride + 0.010648 cardiolipin (tetraoctadecanoyl, n-C18:0) + 0.010648 cardiolipin (14-methyl-hexadecanoyl, anteiso-C17) + 0.010648 cardiolipin (15-methyl-hexadecanoyl, iso-C17) + 0.0030965 CoA + 0.0030965 Co2+ + 0.025011 core oligosaccharide lipid A + 0.084104 CTP + 0.0030965 Cu2+ + 0.076147 L-cysteine + 0.015444 dATP + 0.016597 dCTP + 0.016597 dGTP + DNA replication + 0.02504 dTDP-L-rhamnose + 0.015444 dTTP + 0.0030965 FAD + 0.0030965 Fe2+ + 0.0030965 Fe3+ + 0.21909 L-glutamine + 0.21909 L-glutamate + 0.50987 Glycine + 0.0030965 Reduced glutathione + 0.13541 GTP + 35.5403 H2O + 0.079264 L-histidine + 0.2418 L-isoleucine + 0.0030965 potassium + 0.02504 KDO(2)-lipid IV(A) with laurate + 0.37539 L-leucine + 0.28544 L-lysine + 0.1278 L-methionine + 0.0030965 magnesium + 0.0030965 Mn2+ + 0.0030965 Menaquinone 8 + 0.0030965 NAD+ + 0.0030965 NADP+ + 0.010648 phosphatidylethanolamine (dioctadecanoyl, n-C18:0) + 0.010648 Phosphatidylethanolamine (14-methyl-hexadecanoyl, anteiso-C17) + 0.010648 Phosphatidylethanolamine (15-methyl-hexadecanoyl, iso-C17) + 0.010648 Phosphatidylglycerol (dioctadecanoyl, n-C18:0) + 0.010648 Phosphatidylglycerol (14-methyl-hexadecanoyl, anteiso-C17) + 0.010648 Phosphatidylglycerol (15-methyl-hexadecanoyl, iso-C17) + 0.15452 L-phenylalanine + 0.0030965 Protoheme + 0.18435 L-proline + Protein biosynthesis + 0.0030965 Putrescine + 0.0030965 Pyridoxal 5-phosphate + 0.0030965 Ubiquinone-8 + 0.0030965 Riboflavin + RNA transcription + 0.17946 L-serine + 0.0030965 Siroheme + 0.0030965 sulfate + 0.0030965 Spermidine + 0.0030965 5,6,7,8-Tetrahydrofolate + 0.0030965 Thiamine diphosphate + 0.21107 L-threonine + 0.047202 L-tryptophan + 0.12068 L-tyrosine + 0.025011 Undecaprenyl diphosphate + 0.090832 UTP + 0.35223 L-valine + 0.0030965 Zinc -> 0.025011 Peptidoglycan polymer (n-1 subunits) + 40 ADP + 0.0030965 apoprotein + Produced biomass + 0.0030965 Cobinamide + 0.0030965 5,6-Dimethylbenzimidazole + 40 H+ + 39.9969 phosphate + 0.4846 Diphosphate  (cytosol)

12. flavin reductase (NAD) (FLVRx), EC 1.5.1.36, 1.5.1.41
   H+ + NADH + Riboflavin -> NAD+ + Reduced riboflavin  (cytosol)
   Genes: A1WK_RS18110

13. frdo (FRDO), EC 1.18.1.2
   Reduced ferredoxin + NADP+ -> Oxidized ferredoxin + H+ + NADPH  (cytosol)
   Genes: WP_001287033.1 or A1WK_RS23705 or WP_000796332.1

14. hydrogen:ferredoxin oxidoreductase (HYD4), EC 1.12.7.2
   Reduced ferredoxin -> Oxidized ferredoxin + Hydrogen  (cytosol)

15. hydrogenase (ubiquinone-8: 2 protons), periplasmatic (HYD1pp)
   Hydrogen [cytosol] + 2 H+ [cytosol] + Ubiquinone-8 [cytosol] -> 2 H+ [periplasm] + Ubiquinol-8 [cytosol]

16. Hydrogenase (menaquinone8: 2 protons), periplasmatic (HYD2pp)
   Hydrogen [cytosol] + 2 H+ [cytosol] + Menaquinone 8 [cytosol] -> 2 H+ [periplasm] + Menaquinol 8 [cytosol]

17. Cytochrome oxidase, proton pump (Menaquinol), periplasmatic (CYOmqpp)
   4 H+ [cytosol] + Menaquinol 8 [cytosol] + 0.5 O2 [cytosol] -> H2O [cytosol] + 4 H+ [periplasm] + Menaquinone 8 [cytosol]

18. NADH dehydrogenase (menaquinone-8 & 0 protons) (NADH10), EC 1.6.5.3
   H+ + Menaquinone 8 + NADH -> Menaquinol 8 + NAD+  (cytosol)
   Genes: WP_001295439.1 or A1WK_RS15190

19. cytochrome oxidase bd (menaquinol-8: 2 protons), periplasmatic (CYTBD2pp)
   2 H+ [cytosol] + Menaquinol 8 [cytosol] + 0.5 O2 [cytosol] -> H2O [cytosol] + 2 H+ [periplasm] + Menaquinone 8 [cytosol]

20. Dimethyl sulfoxide reductase (Menaquinol 8) (DMSOR1), EC 1.8.5.3
   Dimethyl sulfoxide + Menaquinol 8 -> Dimethyl sulfide + H2O + Menaquinone 8  (cytosol)
   Genes: A1WK_RS16190 and A1WK_RS16180 and A1WK_RS16185

21. Dimethyl sulfoxide reductase (Menaquinol), periplasmatic (DMSORmqpp)
   Dimethyl sulfoxide [periplasm] + Menaquinol 8 [cytosol] -> Dimethyl sulfide [periplasm] + H2O [periplasm] + Menaquinone 8 [cytosol]

22. Ammonia-forming cytochrome c nitrite reductase, periplasmic (Menaquinol), periplasmatic (NO2rPmqpp)
   2 H+ [periplasm] + 3 Menaquinol 8 [cytosol] + Nitrite [periplasm] -> 2 H2O [periplasm] + 3 Menaquinone 8 [cytosol] + Ammonium [periplasm]

23. Nitrate reductase (Menaquinol-8), periplasmatic (NO3R2pp)
   2 H+ [cytosol] + Menaquinol 8 [cytosol] + Nitrate [cytosol] -> H2O [cytosol] + 2 H+ [periplasm] + Menaquinone 8 [cytosol] + Nitrite [cytosol]

24. Cytochrome c nitrite reductase (NTRIR5), EC 1.7.2.2
   6 Ferricytochrome c + 2 H2O + Ammonium <-> 6 Ferrocytochrome C + 8 H+ + Nitrite  (cytosol)
   Genes: A1WK_RS22975

25. Respiratory nitrate reductase, periplasmic (Menaquinol), periplasmatic (NO3rPmqpp)
   Menaquinol 8 [cytosol] + Nitrate [periplasm] -> H2O [periplasm] + Menaquinone 8 [cytosol] + Nitrite [periplasm]

26. Ammonia-forming cytochrome c nitrite reductase, periplasmic (Ubiquinol), periplasmatic (NO2rPuqpp)
   2 H+ [periplasm] + Nitrite [periplasm] + 3 Ubiquinol-8 [cytosol] -> 2 H2O [periplasm] + Ammonium [periplasm] + 3 Ubiquinone-8 [cytosol]

27. Trimethylamine N-oxide reductase (menaquinol 8) (TMAOR1), EC 1.6.6.9
   H+ + Menaquinol 8 + Trimethylamine N-oxide -> H2O + Menaquinone 8 + trimethylamine  (cytosol)
   Genes: A1WK_RS16180 and A1WK_RS16185 and A1WK_RS16190

28. Trimethylamine N-oxide reductase menaquinol 8 (extracellular) irreversible, periplasmatic (TMAOR1epp)
   H+ [periplasm] + Menaquinol 8 [cytosol] + Trimethylamine N-oxide [periplasm] -> H2O [periplasm] + Menaquinone 8 [cytosol] + trimethylamine [periplasm]

29. Trimethylamine N-oxide reductase demethylmenaquinol 8 (extracellular), periplasmatic (TMAOR2epp)
   2-Demethylmenaquinol 8 [cytosol] + H+ [periplasm] + Trimethylamine N-oxide [periplasm] <-> 2-Demethylmenaquinone 8 [cytosol] + H2O [periplasm] + trimethylamine [periplasm]

30. Hydrogenase (Demethylmenaquinone-8: 2 protons) (HYD3), EC 1.12.99.6
   2-Demethylmenaquinone 8 + Hydrogen -> 2-Demethylmenaquinol 8  (cytosol)
   Genes: (A1WK_RS15800 or A1WK_RS04960) and (A1WK_RS04975 or A1WK_RS15795)

31. Dimethyl sulfoxide reductase (Demethylmenaquinol 8) (DMSOR2), EC 1.8.5.3
   2-Demethylmenaquinol 8 + Dimethyl sulfoxide -> 2-Demethylmenaquinone 8 + Dimethyl sulfide + H2O  (cytosol)
   Genes: A1WK_RS16190 and A1WK_RS16180 and A1WK_RS16185

32. NADH dehydrogenase (demethylmenaquinone-8 & 0 protons) (NADH9), EC 1.6.5.3
   2-Demethylmenaquinone 8 + H+ + NADH -> 2-Demethylmenaquinol 8 + NAD+  (cytosol)
   Genes: A1WK_RS15190 or WP_001295439.1

33. Dimethyl sulfoxide reductase (2-demethylmenaquinone), periplasmatic (DMSORdmqpp)
   2-Demethylmenaquinol 8 [cytosol] + Dimethyl sulfoxide [periplasm] -> 2-Demethylmenaquinone 8 [cytosol] + Dimethyl sulfide [periplasm] + H2O [periplasm]

34. Trimethylamine N-oxide reductase (demethylmenaquinol 8) (TMAOR2), EC 1.6.6.9
   2-Demethylmenaquinol 8 + H+ + Trimethylamine N-oxide -> 2-Demethylmenaquinone 8 + H2O + trimethylamine  (cytosol)
   Genes: A1WK_RS16190 and A1WK_RS16185 and A1WK_RS16180

35. NADH dehydrogenase (ubiquinone-8 ) (NADH5), EC 1.6.5.3
   H+ + NADH + Ubiquinone-8 -> NAD+ + Ubiquinol-8  (cytosol)
   Genes: A1WK_RS15190 or WP_001295439.1

36. NADH dehydrogenase (ubiquinone-8 & 3.5 protons), periplasmatic (NADH6pp)
   4.5 H+ [cytosol] + NADH [cytosol] + Ubiquinone-8 [cytosol] -> 3.5 H+ [periplasm] + NAD+ [cytosol] + Ubiquinol-8 [cytosol]

37. Nitrate reductase (Ubiquinol-8), periplasmatic (NO3R1pp)
   2 H+ [cytosol] + Nitrate [cytosol] + Ubiquinol-8 [cytosol] -> H2O [cytosol] + 2 H+ [periplasm] + Nitrite [cytosol] + Ubiquinone-8 [cytosol]

38. Respiratory nitrate reductase, periplasmic (Ubiquinol), periplasmatic (NO3rPuqpp)
   Nitrate [periplasm] + Ubiquinol-8 [cytosol] -> H2O [periplasm] + Nitrite [periplasm] + Ubiquinone-8 [cytosol]

39. sn-glycerol 3-phosphate:quinone oxidoreductase (SNG3PQOR)
   Glycerol 3-phosphate + Chinone <-> Dihydroxyacetone phosphate + Hydroquinone  (cytosol)
   Genes: WP_000448141.1